SRR9220536.asm1 (Gibbons-Lab/2021_microbiome_course_data): Membrane bioenergetics
Organism: an organism or community that the file does not name
5 reactions and 15 genes.
The model file names no subsystems; reactions are grouped by the subsystem or pathway that their identifiers have in BiGG, VMH, KEGG or MetaCyc, so a group may be only a fragment of its pathway.

1. Menaquinol oxidase  71 protons (CYTB_B2)
   2 H+ [cytosol] + Menaquinol 7 [cytosol] + 0.5 O2 [cytosol] -> H2O [cytosol] + 2 H+ [extracellular space] + Menaquinone 7 [cytosol]
   Genes: (k141_176_142 and k141_178_90) or (k141_192_62 and k141_192_63) or (k141_176_142 and k141_178_90 and k141_208_90 and k141_208_91)
   MetaNetX MNXR97037

2. Menauinol oxidase  72 protons (CYTB_B3)
   4 H+ [cytosol] + Menaquinol 7 [cytosol] + 0.5 O2 [cytosol] -> H2O [cytosol] + 4 H+ [extracellular space] + Menaquinone 7 [cytosol]
   Genes: k141_192_61 and k141_192_62 and k141_192_63
   MetaNetX MNXR97038

3. FMN reductase  NADPH dependent (FMNRy)
   FMN C17H19N4O9P + H+ + Nicotinamide adenine dinucleotide phosphate - reduced -> Flavin mononucleotide reduced C17H21N4O9P + Nicotinamide adenine dinucleotide phosphate  (cytosol)
   Genes: k141_208_52
   MetaNetX MNXR99608

4. Heme O synthase (HEMEOS_1), EC 2.5.1.-
   Farnesyl diphosphate + H2O + Protoheme -> Heme O C49H56FeN4O5 + Diphosphate  (cytosol)
   Genes: k141_192_65
   Rhea 28070, 28071; KEGG R07411; MetaNetX MNXR100596

5. Nitrate reductase (NTR3B)
   2 H+ [cytosol] + Menaquinol 7 [cytosol] + Nitrate [cytosol] -> H2O [cytosol] + 2 H+ [extracellular space] + Menaquinone 7 [cytosol] + Nitrite [cytosol]
   Genes: k141_52_186 or (k141_106_57 and k141_52_186) or (k141_33_30 and k141_47_10 and k141_47_7) or (k141_33_30 and k141_47_10 and k141_47_8)
   MetaNetX MNXR102059

Genes: k141_176_142, k141_178_90, k141_192_62, k141_192_63, k141_208_90, k141_208_91, k141_192_61, k141_208_52, k141_192_65, k141_52_186, k141_106_57, k141_33_30, k141_47_10, k141_47_7, k141_47_8